One subsystem of SRR9205537.asm1 (Gibbons-Lab/2021_microbiome_course_data), a genome-scale metabolic model of an organism or community that the file does not name: 6 reactions and 3 genes.
The model file names no subsystems; reactions are grouped by the subsystem or pathway that their identifiers have in BiGG, VMH, KEGG or MetaCyc, so a group may be only a fragment of its pathway.

reaction | equation | compartment | EC | gene rule | PMID
Dihydrofolate:NAD+ oxidoreductase | Folate + H+ + NADH -> 7,8-Dihydrofolate + NAD+ | cytosol | 1.5.1.3 | k141_5_133 or k141_5_134 | -
Dihydroneopterin aldolase | Dihydroneopterin -> 2 Amino 4 hydroxy 6 hydroxymethyl 7 8 dihydropteridine + Glycolaldehyde | cytosol | - | - | -
Dihydropteroate synthase | 2 Amino 4 hydroxy 6 hydroxymethyl 7 8 dihydropteridine + 4-Aminobenzoate -> Dihydropteroate + H2O | cytosol | - | k141_49_204 | -
PABB | Chorismate + Ammonium -> 4-amino-4-deoxychorismate + H2O | cytosol | 2.6.1.85 | - | -
5,6,7,8-Tetrahydrofolate:NAD+ oxidoreductase | Folate + 2 H+ + 2 NADH -> 2 NAD+ + 5,6,7,8-Tetrahydrofolate | cytosol | 1.5.1.3 | k141_5_133 or k141_5_134 | -
5,6,7,8-Tetrahydrofolate:NADP+ oxidoreductase | Folate + 2 H+ + 2 NADPH -> 2 NADP+ + 5,6,7,8-Tetrahydrofolate | cytosol | 1.5.1.3 | k141_5_133 or k141_5_134 | -

Subsystem: Folate biosynthesis